One subsystem of Path2Models BMID000000141708, a genome-scale metabolic model of Thermincola potens (strain JR): 28 reactions and 41 genes.
The model assigns no subsystems; reactions are grouped by the KEGG pathway of their KEGG reaction, so a group may be only a fragment of its pathway. Arrows are two-way because the pipeline did not curate directions.

reaction | equation | compartment | EC | gene rule | PMID
L-serine hydro-lyase [adding 1-C-(indol-3-yl)glycerol 3-phosphate; L-tryptophan and glyceraldehyde-3-phosphate-forming] | H2O + D-glyceraldehyde 3-phosphate + L-tryptophan zwitterion <=> L-serine + (1S,2R)-1-C-(indol-3-yl)glycerol 3-phosphate(2-) | intracellular | 4.2.1.20 | TherJR_1601 or TherJR_1602 or MetaCyc_GHIM_1643_MONOMER or MetaCyc_GHIM_1642_MONOMER | -
(1S,2R)-1-C-(indol-3-yl)glycerol 3-phosphate D-glyceraldehyde-3-phosphate-lyase | indole + D-glyceraldehyde 3-phosphate <=> (1S,2R)-1-C-(indol-3-yl)glycerol 3-phosphate(2-) | intracellular | 4.1.2.8, 4.2.1.20 | TherJR_1601 or MetaCyc_GHIM_1643_MONOMER or MetaCyc_GHIM_1642_MONOMER | -
1-(2-Carboxyphenylamino)-1-deoxy-D-ribulose-5-phosphate carboxy-lyase(cyclizing) | H(+) + 1-(2-carboxylatophenylamino)-1-deoxy-D-ribulose 5-phosphate(3-) <=> CO(2) + H2O + (1S,2R)-1-C-(indol-3-yl)glycerol 3-phosphate(2-) | intracellular | 4.1.1.48 | TherJR_1604 or MetaCyc_GHIM_1645_MONOMER | -
Prephenate:NAD+ oxidoreductase(decarboxylating) | prephenate + NAD(+) <=> NADH(2-) + CO(2) + 3-(4-hydroxyphenyl)pyruvate | intracellular | 1.3.1.12, 1.3.1.43, 1.3.1.52 | TherJR_1598 or MetaCyc_GHIM_1639_MONOMER | -
L-tyrosine:2-oxoglutarate aminotransferase | 2-oxoglutarate + L-tyrosine zwitterion <=> 3-(4-hydroxyphenyl)pyruvate + L-glutamate | intracellular | 2.6.1.1, 2.6.1.5, 2.6.1.57, 2.6.1.9 | TherJR_2387 or TherJR_0837 | -
Prephenate:NADP+ oxidoreductase(decarboxylating) | CO(2) + 3-(4-hydroxyphenyl)pyruvate + NADPH <=> NADP(+) + prephenate | intracellular | 1.3.1.13, 1.3.1.43 | TherJR_1598 or MetaCyc_GHIM_1639_MONOMER | -
Shikimate:NADP+ 3-oxidoreductase | H(+) + NADPH + 3-Dehydroshikimate <=> NADP(+) + shikimate | intracellular | 1.1.1.25, 1.1.1.282 | TherJR_1756 or MetaCyc_GHIM_1797_MONOMER | -
ATP:shikimate 3-phosphotransferase | H(+) + 3-phosphoshikimate + ADP <=> ATP + shikimate | intracellular | 2.7.1.71 | TherJR_1741 or MetaCyc_GHIM_1782_MONOMER | -
Shikimate:pyrroloquinoline-quinone 3-oxidoreductase | 3-Dehydroshikimate + pyrroloquinoline quinol(3-) <=> pyrroloquinoline quinone + shikimate | intracellular | 1.1.5.8, 1.1.99.25 | TherJR_1756 | -
shikimate:NAD+ 3-oxidoreductase | H(+) + NADH(2-) + 3-Dehydroshikimate <=> shikimate + NAD(+) | intracellular | 1.1.1.-, 1.1.1.25, 1.1.1.282 | TherJR_1756 | -
L-phenylalanine:NAD+ oxidoreductase (deaminating) | H2O + NAD(+) + L-phenylalanine <=> H(+) + NADH(2-) + NH4(+) + keto-phenylpyruvate | intracellular | 1.4.1.20, 1.4.1.9 | TherJR_0837 or TherJR_2387 | -
chorismate pyruvate-lyase (amino-accepting; anthranilate-forming) | H(+) + anthranilate + H2O + pyruvate <=> NH4(+) + chorismate(2-) | intracellular | 4.1.3.27 | TherJR_1606 or TherJR_1607 | -
5-O-(1-Carboxyvinyl)-3-phosphoshikimate phosphate-lyase (chorismate-forming) | chorismate(2-) + phosphate <=> 5-O-(1-carboxylatovinyl)-3-phosphonatoshikimate | intracellular | 4.2.3.5 | TherJR_1742 or MetaCyc_GHIM_1783_MONOMER | -
Phosphoenolpyruvate:3-phosphoshikimate 5-O-(1-carboxyvinyl)-transferase | 3-phosphoshikimate + phosphoenolpyruvate <=> 5-O-(1-carboxylatovinyl)-3-phosphonatoshikimate + phosphate | intracellular | 2.5.1.19 | TherJR_1597 or MetaCyc_GHIM_1638_MONOMER | -
Chorismate pyruvate-lyase (amino-accepting) | H(+) + anthranilate + pyruvate + L-glutamate <=> chorismate(2-) + L-glutamine zwitterion | intracellular | 4.1.3.27 | TherJR_1606 or TherJR_1607 or MetaCyc_GHIM_1647_MONOMER or MetaCyc_GHIM_1648_MONOMER or MetaCyc_GHIM_3036_MONOMER | -
Chorismate pyruvatemutase | chorismate(2-) <=> prephenate | intracellular | 5.4.99.5 | TherJR_1608 or TherJR_2115 or MetaCyc_GHIM_1649_MONOMER | -
prephenate hydro-lyase (decarboxylating; phenylpyruvate-forming) | H(+) + prephenate <=> CO(2) + H2O + keto-phenylpyruvate | intracellular | 1.3.1.12, 4.2.1.51, 4.2.1.91 | MetaCyc_GHIM_81_MONOMER | -
L-Phenylalanine:2-oxoglutarate aminotransferase | 2-oxoglutarate + L-phenylalanine <=> keto-phenylpyruvate + L-glutamate | intracellular | 2.6.1.1, 2.6.1.24, 2.6.1.42, 2.6.1.5, 2.6.1.57, 2.6.1.58, 2.6.1.60, 2.6.1.7, 2.6.1.9 | TherJR_0837 or TherJR_2387 | -
L-Phenylalanine:oxygen oxidoreductase (deaminating) | H2O + dioxygen + L-phenylalanine <=> NH4(+) + keto-phenylpyruvate + hydrogen peroxide | intracellular | 1.4.3.2 | TherJR_0837 or TherJR_2387 | -
L-Tyrosine:oxygen oxidoreductase (deaminating) | H(+) + H2O + dioxygen + L-tyrosine zwitterion <=> H(+) + NH4(+) + 3-(4-hydroxyphenyl)pyruvate + hydrogen peroxide | intracellular | 1.4.3.2 | TherJR_0837 or TherJR_2387 | -
L-tyrosine:pyruvate aminotransferase | pyruvate + L-tyrosine zwitterion <=> 3-(4-hydroxyphenyl)pyruvate + L-alanine zwitterion | intracellular | 2.6.1.58 | TherJR_0837 or TherJR_2387 | -
L-phenylalanine:pyruvate aminotransferase | pyruvate + L-phenylalanine <=> keto-phenylpyruvate + L-alanine zwitterion | intracellular | 2.6.1.58 | TherJR_0837 or TherJR_2387 | -
L-serine hydro-lyase (adding indole; L-tryptophan-forming) | H2O + L-tryptophan zwitterion <=> indole + L-serine | intracellular | 4.2.1.122, 4.2.1.20 | TherJR_1602 or TherJR_1601 or MetaCyc_GHIM_1643_MONOMER or MetaCyc_GHIM_1642_MONOMER | -
Phosphoenolpyruvate:D-erythrose-4-phosphate C-(1-carboxyvinyl)transferase (phosphate hydrolysing, 2-carboxy-2-oxoethyl-forming) | H2O + D-erythrose 4-phosphate(2-) + phosphoenolpyruvate <=> 7-phospho-2-dehydro-3-deoxy-D-arabino-heptonate + phosphate | intracellular | 2.5.1.54, 4.1.2.15 | TherJR_0071 or TherJR_1599 or TherJR_1600 or MetaCyc_GHIM_80_MONOMER or MetaCyc_GHIM_1640_MONOMER or MetaCyc_GHIM_1641_MONOMER | -
2-Dehydro-3-deoxy-D-arabino-heptonate 7-phosphate phosphate-lyase (cyclyzing) | (-)-3-dehydroquinate + phosphate <=> 7-phospho-2-dehydro-3-deoxy-D-arabino-heptonate | intracellular | 4.2.3.4, 4.6.1.3 | TherJR_1740 or MetaCyc_GHIM_1781_MONOMER | -
N-(5-Phospho-D-ribosyl)anthranilate:pyrophosphate phosphoribosyl-transferase | anthranilate + 5-phosphoribosyl diphosphate <=> diphosphate(3-) + N-(5-phosphonato-beta-D-ribosyl)anthranilate | intracellular | 2.4.2.18 | TherJR_1605 or MetaCyc_GHIM_1646_MONOMER | -
N-(5-Phospho-beta-D-ribosyl)anthranilate ketol-isomerase | N-(5-phosphonato-beta-D-ribosyl)anthranilate <=> 1-(2-carboxylatophenylamino)-1-deoxy-D-ribulose 5-phosphate(3-) | intracellular | 5.3.1.24 | TherJR_1603 or MetaCyc_GHIM_1644_MONOMER | -
3-Dehydroquinate hydro-lyase | H2O + 3-Dehydroshikimate <=> (-)-3-dehydroquinate | intracellular | 4.2.1.10 | TherJR_1733 or MetaCyc_GHIM_1774_MONOMER | -

Subsystem: Phenylalanine, tyrosine and tryptophan biosynthesis